One subsystem of iCN718 strain model 1096996.4, a genome-scale metabolic model of Acinetobacter baumannii strain 1096996.4: 11 reactions and 17 genes.

1. Citrate synthase, EC 2.3.3.1, 2.3.3.16, 2.3.3.3
   Acetyl-CoA + H2O + Oxaloacetate -> Citrate + Coenzyme A + H+  (cytosol)
   Genes: ABAYE0773

2. Aconitate hydratase, EC 4.2.1.3
   Citrate <-> Isocitrate  (cytosol)
   Genes: ABAYE1432 or ABAYE3228 or ABAYE3791

3. Isocitrate dehydrogenase (NADP), EC 1.1.1.42
   Isocitrate + Nicotinamide adenine dinucleotide phosphate -> 2-Oxoglutarate + CO2 + Nicotinamide adenine dinucleotide phosphate - reduced  (cytosol)
   Genes: ABAYE0980 or ABAYE0982

4. Oxoglutarate dehydrogenase (lipoamide), EC 1.2.4.2
   2-Oxoglutarate + H+ + Lipoamide C8H15NOS2 -> CO2 + S Succinyldihydrolipoamide C12H20NO4S2  (cytosol)
   Genes: ABAYE0780

5. Oxoglutarate dehydrogenase (dihydrolipoamide S-succinyltransferase), EC 2.3.1.61
   Coenzyme A + S Succinyldihydrolipoamide C12H20NO4S2 -> Dihydrolipoamide C8H17NOS2 + Succinyl-CoA  (cytosol)
   Genes: ABAYE0781

6. Succinyl-CoA synthetase (ADP-forming), EC 6.2.1.5
   ATP C10H12N5O13P3 + Coenzyme A + Succinate <-> ADP C10H12N5O10P2 + Phosphate + Succinyl-CoA  (cytosol)
   Genes: ABAYE0783 and ABAYE0784

7. Succinate dehydrogenase, EC 1.3.5.1
   Flavin adenine dinucleotide oxidized + Succinate -> Flavin adenine dinucleotide reduced + Fumarate  (cytosol)
   Genes: ABAYE0774 and ABAYE0775 and ABAYE0776 and sdhB [ABAYE0777]

8. Fumarate reductase
   Fumarate + Menaquinol 8 -> Menaquinone 8 + Succinate  (cytosol)
   Genes: ABAYE0774 and ABAYE0775 and ABAYE0776 and sdhB [ABAYE0777]

9. Fumarate reductase, EC 1.3.99.1
   2-Demethylmenaquinol 8 + Fumarate -> 2-Demethylmenaquinone 8 + Succinate  (cytosol)
   Genes: ABAYE0774 and ABAYE0775 and ABAYE0776 and sdhB [ABAYE0777]

10. Fumarase, EC 4.2.1.2
   Fumarate + H2O <-> L-Malate  (cytosol)
   Genes: ABAYE1563 or ABAYE3284

11. Malate dehydrogenase, EC 1.1.1.299, 1.1.1.37
   L-Malate + Nicotinamide adenine dinucleotide <-> H+ + Nicotinamide adenine dinucleotide - reduced + Oxaloacetate  (cytosol)
   Genes: ABAYE0465

Subsystem: TCA cycle